Terpenoid backbone biosynthesis in Staphylococcus aureus subsp aureus TCH130
Subsystem of AGORA2 Staphylococcus aureus subsp aureus TCH130, a genome-scale metabolic model of Staphylococcus aureus subsp aureus TCH130, version 2.01. It holds 7 reactions and 5 genes.

1. geranylgeranyltranstransferase, EC 2.5.1.81
   2-trans,6-trans,10-trans-geranylgeranyl diphosphate(3-) + Isopentenyl diphosphate => all-trans-Pentaprenyl diphosphate + Diphosphate  (cytosol)
   Genes: HMPREF0774_RS08335 or HMPREF0774_RS08325

2. trans-pentaprenyltranstransferase, EC 2.5.1.90
   Isopentenyl diphosphate + all-trans-Pentaprenyl diphosphate => all-trans-Hexaprenyl diphosphate + Diphosphate  (cytosol)
   Genes: HMPREF0774_RS08335 or HMPREF0774_RS08325

3. trans-hexaprenyltranstransferase, EC 2.5.1.30
   all-trans-Hexaprenyl diphosphate + Isopentenyl diphosphate => all-trans-Heptaprenyl diphosphate + Diphosphate  (cytosol)
   Genes: HMPREF0774_RS08325 and HMPREF0774_RS08335

4. all-trans-Heptaprenyltransferase, EC 2.5.1.90
   all-trans-Heptaprenyl diphosphate + Isopentenyl diphosphate => all-trans-Octaprenyl diphosphate + Diphosphate  (cytosol)

5. 2-C-methyl-D-erythritol 4-phosphate cytidylyltransferase, EC 2.7.7.60
   2-C-methyl-D-erythritol 4-phosphate + CTP + proton => 4-(cytidine 5-diphospho)-2-C-methyl-D-erythritol + Diphosphate  (cytosol)
   Genes: HMPREF0774_RS16295 or HMPREF0774_RS15695

6. 4-(cytidine 5-diphospho)-2-C-methyl-D-erythritol kinase, EC 2.7.1.148
   4-(cytidine 5-diphospho)-2-C-methyl-D-erythritol + ATP => 2-phospho-4-(cytidine 5-diphospho)-2-C-methyl-D-erythritol + ADP + proton  (cytosol)
   Genes: HMPREF0774_RS16025

7. prenyl transferase, EC 2.5.1.30
   Farnesyl diphosphate + 4 Isopentenyl diphosphate => all-trans-Heptaprenyl diphosphate + 4 Diphosphate  (cytosol)